bacterial bioluminescence in an organism or community that the file does not name
Subsystem of MAG4 (Sahak212/metabolic_models), a genome-scale metabolic model of an organism or community that the file does not name. It holds 20 reactions and 2 genes.

- H2O + Palmitoyl-CoA -> H+ + CoA + Palmitate in the cytosol. Palmitoyl-CoA hydrolase (EC 3.1.2.2), no gene assigned.
- H2O + Dodecanoyl-ACP -> H+ + ACP + ddca in the cytosol. Dodecanoyl-[acyl-carrier-protein] hydrolase (EC 3.1.2.21), encoded by contig_2_277921_275834 or contig_4_418938_416581.
- H2O + Decanoyl-ACP -> H+ + ACP + Decanoate in the cytosol. fatty-acyl-ACP hydrolase (EC 3.1.2.14), no gene assigned.
- H2O + Myristoyl-ACP -> H+ + ACP + Myristic acid in the cytosol. fatty-acyl-ACP hydrolase (EC 3.1.2.14), no gene assigned.
- H2O + Octanoyl-ACP -> H+ + ACP + octanoate in the cytosol. fatty-acyl-ACP hydrolase (EC 3.1.2.14), no gene assigned.
- H2O + Decanoyl-CoA -> H+ + CoA + Decanoate in the cytosol. decanoyl-CoA hydrolase (EC 3.1.2.2), no gene assigned.
- H2O + Lauroyl-CoA -> H+ + CoA + ddca in the cytosol. lauroyl-CoA hydrolase (EC 3.1.2.2), no gene assigned.
- H2O + Myristoyl-CoA -> H+ + CoA + Myristic acid in the cytosol. myristoyl-CoA hydrolase (EC 3.1.2.2), no gene assigned.
- H2O + strcoa -> H+ + CoA + ocdca in the cytosol. Stearoyl-CoA hydrolase (EC 3.1.2.2), no gene assigned.
- H2O + Octadecanoyl-ACP -> H+ + ACP + ocdca in the cytosol. fatty-acyl-ACP hydrolase (EC 3.1.2.14), no gene assigned.
- H2O + Icosanoyl-CoA -> 2 H+ + CoA + Arachidic acid in the cytosol. Icosanoyl-CoA hydrolase (EC 3.1.2.2), no gene assigned.
- H2O + Oleoyl-CoA -> H+ + CoA + Oleate in the cytosol. Oleoyl-CoA hydrolase (EC 3.1.2.2), no gene assigned.
- H2O + Linoleoyl-CoA -> 2 H+ + CoA + Linoleate in the cytosol. Linoleoyl-CoA hydrolase (EC 3.1.2.2), no gene assigned.
- H2O + alpha-Linolenoyl-CoA -> 2 H+ + CoA + Linolenate in the cytosol. rxn11713 (EC 3.1.2.2), no gene assigned.
- H2O + (5Z,8Z,11Z,14Z,17Z)-Icosapentaenoyl-CoA -> 2 H+ + CoA + Eicosapentaenoic acid in the cytosol. rxn11714 (EC 3.1.2.2), no gene assigned.
- H2O + (4Z,7Z,10Z,13Z,16Z,19Z)-Docosahexaenoyl-CoA -> 2 H+ + CoA + Docosahexaenoic acid in the cytosol. rxn11715 (EC 3.1.2.2), no gene assigned.
- H2O + gamma-Linolenoyl-CoA -> 2 H+ + CoA + Gamolenic acid in the cytosol. rxn11716 (EC 3.1.2.2), no gene assigned.
- H2O + 8,11,14-Icosatrienoyl-CoA -> 2 H+ + CoA + 8,11,14-Icosatrienoate in the cytosol. rxn11717 (EC 3.1.2.2), no gene assigned.
- H2O + Arachidonyl-CoA -> 2 H+ + CoA + Arachidonate in the cytosol. rxn11718 (EC 3.1.2.2), no gene assigned.
- H2O + Stearoyl-[acyl-carrier protein] -> H+ + ACP + ocdca in the cytosol. RXN-9548 (EC 3.1.2.14), no gene assigned.

Genes: contig_2_277921_275834, contig_4_418938_416581